blankName (saracardoso/Metabolic_Models): Beta oxidation of even-chain fatty acids (peroxisomal)
Organism: Homo sapiens
50 reactions and 9 genes.

1. MAR03053
   12,15,18,21-tetracosatetraenoyl-CoA + 11 CoA + 11 H2O + 11 NAD+ + 7 O2 → 12 acetyl-CoA + 11 H+ + 7 H2O2 + 11 NADH  (peroxisome)

2. MAR03054
   (9Z,12Z,15Z,18Z,21Z)-tetracosapentaenoyl-CoA + 11 CoA + 11 H2O + 11 NAD+ + 6 O2 → 12 acetyl-CoA + 11 H+ + 6 H2O2 + 11 NADH  (peroxisome) Closed in the default model.

3. MAR03055
   (9Z,12Z,15Z,18Z)-tetracosatetraenoyl-CoA + 11 CoA + 11 H2O + 11 NAD+ + 11 O2 → 12 acetyl-CoA + 3 H+ + 11 H2O2 + 11 NADH  (peroxisome) Closed in the default model.

4. MAR03057, EC 1.3.3.6
   hexacosanoyl-CoA + O2 → (2E)-hexacosenoyl-CoA + H2O2  (peroxisome)
   Genes: ACOX3 or ACOX1
   Evidence: PMID 7876265, 17458872

5. MAR03058, EC 4.2.1.17
   (2E)-hexacosenoyl-CoA + H2O → 3-hydroxyhexacosanoyl-CoA  (peroxisome)
   Genes: HADHA and EHHADH and ECI1 and ECI2
   Evidence: PMID 16385454, 8902629, 9089413

6. MAR03059, EC 1.1.1.35, 1.1.1.211
   3-hydroxyhexacosanoyl-CoA + NAD+ → 3-oxohexacosanoyl-CoA + H+ + NADH  (peroxisome)
   Genes: ACAA1 and EHHADH and HSD17B4
   Evidence: PMID 16385454, 8902629, 9089413

7. MAR03060, EC 2.3.1.16
   3-oxohexacosanoyl-CoA + CoA → acetyl-CoA + tetracosanoyl-CoA  (peroxisome)
   Genes: ACAA1 and MYO5B
   Evidence: PMID 1679347

8. MAR03062, EC 1.3.3.6
   O2 + tetracosanoyl-CoA → (2E)-tetracosenoyl-CoA + H2O2  (peroxisome)
   Genes: ACOX3 or ACOX1

9. MAR03063, EC 4.2.1.17
   (2E)-tetracosenoyl-CoA + H2O → 3-hydroxytetracosanoyl-CoA  (peroxisome)
   Genes: HADHA and EHHADH and ECI1 and ECI2

10. MAR03064, EC 1.1.1.35, 1.1.1.211
   3-hydroxytetracosanoyl-CoA + NAD+ → 3-oxotetracosanoyl-CoA + H+ + NADH  (peroxisome)
   Genes: ACAA1 and EHHADH and HSD17B4

11. MAR03065, EC 2.3.1.16
   3-oxotetracosanoyl-CoA + CoA → acetyl-CoA + docosanoyl-CoA  (peroxisome)
   Genes: ACAA1 and MYO5B

12. MAR03066, EC 1.3.3.6
   docosanoyl-CoA + O2 → (2E)-docosenoyl-CoA + H2O2  (peroxisome)
   Genes: ACOX3 or ACOX1

13. MAR03067, EC 4.2.1.17
   (2E)-docosenoyl-CoA + H2O → 3-hydroxydocosanoyl-CoA  (peroxisome)
   Genes: HADHA and EHHADH and ECI1 and ECI2

14. MAR03068, EC 1.1.1.35, 1.1.1.211
   3-hydroxydocosanoyl-CoA + NAD+ → 3-oxodocosanoyl-CoA + H+ + NADH  (peroxisome)
   Genes: ACAA1 and EHHADH and HSD17B4

15. MAR03069, EC 2.3.1.16
   3-oxodocosanoyl-CoA + CoA → acetyl-CoA + eicosanoyl-CoA  (peroxisome)
   Genes: ACAA1 and MYO5B

16. MAR03070, EC 1.3.3.6
   eicosanoyl-CoA + O2 → (2E)-eicosenoyl-CoA + H2O2  (peroxisome)
   Genes: ACOX3 or ACOX1

17. MAR03071, EC 4.2.1.17
   (2E)-eicosenoyl-CoA + H2O → 3-hydroxyeicosanoyl-CoA  (peroxisome)
   Genes: HADHA and EHHADH and ECI1 and ECI2

18. MAR03072, EC 1.1.1.35, 1.1.1.211
   3-hydroxyeicosanoyl-CoA + NAD+ → 3-oxoeicosanoyl-CoA + H+ + NADH  (peroxisome)
   Genes: ACAA1 and EHHADH and HSD17B4

19. MAR03073, EC 2.3.1.16
   3-oxoeicosanoyl-CoA + CoA → acetyl-CoA + stearoyl-CoA  (peroxisome)
   Genes: ACAA1 and MYO5B

20. MAR03074, EC 1.3.3.6
   O2 + stearoyl-CoA → (2E)-octadecenoyl-CoA + H2O2  (peroxisome)
   Genes: ACOX3 or ACOX1

21. MAR03075, EC 4.2.1.17
   (2E)-octadecenoyl-CoA + H2O → 3-hydroxyoctadecanoyl-CoA  (peroxisome)
   Genes: HADHA and EHHADH and ECI1 and ECI2

22. MAR03076, EC 1.1.1.35, 1.1.1.211
   3-hydroxyoctadecanoyl-CoA + NAD+ → 3-oxooctadecanoyl-CoA + H+ + NADH  (peroxisome)
   Genes: ACAA1 and EHHADH and HSD17B4

23. MAR03077, EC 2.3.1.16
   3-oxooctadecanoyl-CoA + CoA → acetyl-CoA + palmitoyl-CoA  (peroxisome)
   Genes: ACAA1 and MYO5B

24. MAR03078, EC 1.3.3.6
   O2 + palmitoyl-CoA → (2E)-hexadecenoyl-CoA + H2O2  (peroxisome)
   Genes: ACOX3 or ACOX1
   Evidence: PMID 17603022, 6240978, 7876265

25. MAR03079, EC 4.2.1.17
   (2E)-hexadecenoyl-CoA + H2O → (S)-3-hydroxyhexadecanoyl-CoA  (peroxisome)
   Genes: HADHA and EHHADH and ECI1 and ECI2
   Evidence: PMID 8012501, 8188243

26. MAR03080, EC 1.1.1.35, 1.1.1.211
   (S)-3-hydroxyhexadecanoyl-CoA + NAD+ → 3-oxopalmitoyl-CoA + H+ + NADH  (peroxisome)
   Genes: ACAA1 and EHHADH and HSD17B4
   Evidence: PMID 10231530, 10329704, 1550553, 1651711, 7150615, 8188243, 8687463, 9553139

27. MAR03081, EC 2.3.1.16
   3-oxopalmitoyl-CoA + CoA → acetyl-CoA + myristoyl-CoA  (peroxisome)
   Genes: ACAA1 and MYO5B
   Evidence: PMID 10706581, 1121274, 1679347, 3194209, 6378901, 8241273

28. MAR03082, EC 1.3.3.6
   myristoyl-CoA + O2 → (2E)-tetradecenoyl-CoA + H2O2  (peroxisome)
   Genes: ACOX3 or ACOX1
   Evidence: PMID 17603022, 6240978, 7876265

29. MAR03083, EC 4.2.1.17
   (2E)-tetradecenoyl-CoA + H2O → (S)-3-hydroxytetradecanoyl-CoA  (peroxisome)
   Genes: HADHA and EHHADH and ECI1 and ECI2
   Evidence: PMID 8012501, 8188243

30. MAR03084, EC 1.1.1.35, 1.1.1.211
   (S)-3-hydroxytetradecanoyl-CoA + NAD+ → 3-oxotetradecanoyl-CoA + H+ + NADH  (peroxisome)
   Genes: ACAA1 and EHHADH and HSD17B4
   Evidence: PMID 10231530, 10329704, 1550553, 1651711, 7150615, 8188243, 8687463, 9553139

31. MAR03085, EC 2.3.1.16
   3-oxotetradecanoyl-CoA + CoA → acetyl-CoA + lauroyl-CoA  (peroxisome)
   Genes: ACAA1 and MYO5B
   Evidence: PMID 1121274, 1679347, 3194209, 6378901, 8241273

32. MAR03086, EC 1.3.3.6
   lauroyl-CoA + O2 → (2E)-dodecenoyl-CoA + H2O2  (peroxisome)
   Genes: ACOX3 or ACOX1
   Evidence: PMID 17603022, 6240978, 7876265

33. MAR03087, EC 4.2.1.17
   (2E)-dodecenoyl-CoA + H2O → (S)-3-hydroxydodecanoyl-CoA  (peroxisome)
   Genes: HADHA and EHHADH and ECI1 and ECI2
   Evidence: PMID 8012501, 8188243

34. MAR03088, EC 1.1.1.35, 1.1.1.211
   (S)-3-hydroxydodecanoyl-CoA + NAD+ → 3-oxododecanoyl-CoA + H+ + NADH  (peroxisome)
   Genes: ACAA1 and EHHADH and HSD17B4
   Evidence: PMID 10231530, 10329704, 1550553, 1651711, 7150615, 8188243, 8687463, 9553139

35. MAR03089, EC 2.3.1.16
   3-oxododecanoyl-CoA + CoA → acetyl-CoA + decanoyl-CoA  (peroxisome)
   Genes: ACAA1 and MYO5B
   Evidence: PMID 1121274, 1679347, 3194209, 6378901, 8241273

36. MAR03090, EC 1.3.3.6
   decanoyl-CoA + O2 → (2E)-decenoyl-CoA + H2O2  (peroxisome)
   Genes: ACOX3 or ACOX1
   Evidence: PMID 17603022, 6240978, 7876265

37. MAR03091, EC 4.2.1.17
   (2E)-decenoyl-CoA + H2O → (S)-hydroxydecanoyl-CoA  (peroxisome)
   Genes: HADHA and EHHADH and ECI1 and ECI2
   Evidence: PMID 8012501, 8188243

38. MAR03092, EC 1.1.1.35, 1.1.1.211
   (S)-hydroxydecanoyl-CoA + NAD+ → 3-oxodecanoyl-CoA + H+ + NADH  (peroxisome)
   Genes: ACAA1 and EHHADH and HSD17B4
   Evidence: PMID 10231530, 10329704, 1550553, 1651711, 7150615, 8188243, 8687463, 9553139

39. MAR03093, EC 2.3.1.16
   3-oxodecanoyl-CoA + CoA → acetyl-CoA + octanoyl-CoA  (peroxisome)
   Genes: ACAA1 and MYO5B
   Evidence: PMID 1121274, 1679347, 3194209, 6378901, 8241273

40. MAR03094, EC 1.3.3.6
   O2 + octanoyl-CoA → (2E)-octenoyl-CoA + H2O2  (peroxisome)
   Genes: ACOX3 or ACOX1
   Evidence: PMID 13295225, 3597357

41. MAR03095, EC 4.2.1.17
   (2E)-octenoyl-CoA + H2O → (S)-hydroxyoctanoyl-CoA  (peroxisome)
   Genes: HADHA and EHHADH and ECI1 and ECI2
   Evidence: PMID 8012501, 8188243, 13295248

42. MAR03096, EC 1.1.1.35, 1.1.1.211
   (S)-hydroxyoctanoyl-CoA + NAD+ → 3-oxooctanoyl-CoA + H+ + NADH  (peroxisome)
   Genes: ACAA1 and EHHADH and HSD17B4
   Evidence: PMID 10231530, 10329704, 1550553, 1651711, 7150615, 8188243, 8687463, 9553139, 8687463

43. MAR03097, EC 2.3.1.16
   3-oxooctanoyl-CoA + CoA → acetyl-CoA + hexanoyl-CoA  (peroxisome)
   Genes: ACAA1 and MYO5B
   Evidence: PMID 1121274, 1679347, 3194209, 6378901, 8241273, 1550553

44. MAR03098, EC 1.3.3.6
   hexanoyl-CoA + O2 → (2E)-hexenoyl-CoA + H2O2  (peroxisome)
   Genes: ACOX3 or ACOX1
   Evidence: PMID 13295225, 3597357

45. MAR03099, EC 4.2.1.17
   (2E)-hexenoyl-CoA + H2O → (S)-hydroxyhexanoyl-CoA  (peroxisome)
   Genes: HADHA and EHHADH and ECI1 and ECI2
   Evidence: PMID 8012501, 8188243

46. MAR03100, EC 1.1.1.35, 1.1.1.211
   (S)-hydroxyhexanoyl-CoA + NAD+ → 3-oxohexanoyl-CoA + H+ + NADH  (peroxisome)
   Genes: ACAA1 and EHHADH and HSD17B4
   Evidence: PMID 10231530, 10329704, 1550553, 1651711, 7150615, 8188243, 8687463, 9553139, 8687463

47. MAR03101, EC 2.3.1.16
   3-oxohexanoyl-CoA + CoA → acetyl-CoA + butyryl-CoA  (peroxisome)
   Genes: ACAA1 and MYO5B
   Evidence: PMID 10806397, 1121274, 1679347, 1735445, 1979337, 2048733, 3194209, 6378901, 8241273, 1550553

48. MAR03102, EC 1.3.3.6
   butyryl-CoA + O2 → crotonyl-CoA + H2O2  (peroxisome)
   Genes: ACOX3 or ACOX1
   Evidence: PMID 13295225, 3597357

49. MAR03103, EC 4.2.1.17
   crotonyl-CoA + H2O → (S)-3-hydroxybutyryl-CoA  (peroxisome)
   Genes: HADHA and EHHADH and ECI1 and ECI2
   Evidence: PMID 1735445, 8012501, 8188243, 13295248

50. MAR03104, EC 1.1.1.35, 1.1.1.211
   (S)-3-hydroxybutyryl-CoA + NAD+ → acetoacetyl-CoA + H+ + NADH  (peroxisome)
   Genes: ACAA1 and EHHADH and HSD17B4
   Evidence: PMID 10231530, 10329704, 1651711, 1735445, 6773478, 7150615, 8188243, 8687463, 9553139, 8687463, 10231530